iML1515 (jclachance/BOFdat): Transport, Outer Membrane Porin (part 2 of 2)
Organism: Escherichia coli str. K-12 substr. MG1655
275 reactions and 8 genes.

reaction | equation | compartment | EC | gene rule | PMID
UDPGLCURtex: UDP-D-glucuronate transport via diffusion (extracellular to periplasm) | UDP-D-glucuronate [extracellular space] ⇌ UDP-D-glucuronate [periplasm] | several | - | phoE [b0241] or ompF [b0929] or ompN [b1377] or ompC [b2215] | -
ISETACtex: isethionate transport via diffusion (extracellular to periplasm) | Isethionic acid [extracellular space] ⇌ Isethionic acid [periplasm] | several | - | phoE [b0241] or ompF [b0929] or ompN [b1377] or ompC [b2215] | -
UDPGtex: UDPglucose transport via diffusion (extracellular to periplasm) | UDPglucose [extracellular space] ⇌ UDPglucose [periplasm] | several | - | phoE [b0241] or ompF [b0929] or ompN [b1377] or ompC [b2215] | -
UDPGALtex: UDPgalactose transport via diffusion (extracellular to periplasm) | UDPgalactose [extracellular space] ⇌ UDPgalactose [periplasm] | several | - | ompF [b0929] or ompN [b1377] or ompC [b2215] or phoE [b0241] | -
ACGAM1Ptex: N-acetyl-D-glucosamine 1-phosphate transport via diffusion (extracellular to periplasm) | N-Acetyl-D-glucosamine 1-phosphate [extracellular space] ⇌ N-Acetyl-D-glucosamine 1-phosphate [periplasm] | several | - | phoE [b0241] or ompF [b0929] or ompN [b1377] or ompC [b2215] | -
UACGAMtex: UDP-N-acetyl-D-glucosamine transport via diffusion (extracellular to periplasm) | UDP-N-acetyl-D-glucosamine [extracellular space] ⇌ UDP-N-acetyl-D-glucosamine [periplasm] | several | - | phoE [b0241] or ompF [b0929] or ompN [b1377] or ompC [b2215] | -
UDPACGALtex: UDP-N-acetyl-D-galactosamine transport via diffusion (extracellular to periplasm) | UDP-N-acetyl-D-galactosamine [extracellular space] ⇌ UDP-N-acetyl-D-galactosamine [periplasm] | several | - | phoE [b0241] or ompF [b0929] or ompN [b1377] or ompC [b2215] | -
MSO3tex: methanesulfonate transport via diffusion (extracellular to periplasm) | methanesulfonate [extracellular space] ⇌ methanesulfonate [periplasm] | several | - | phoE [b0241] or ompF [b0929] or ompN [b1377] or ompC [b2215] | -
GLYC2Ptex: Glycerol-2-phosphate transport via diffusion (extracellular to periplasm) | Glycerol 2-phosphate [extracellular space] ⇌ Glycerol 2-phosphate [periplasm] | several | - | phoE [b0241] or ompF [b0929] or ompN [b1377] or ompC [b2215] | -
PSERtex: phospho-L-serine transport via diffusion (extracellular to periplasm) | O-Phospho-L-serine [extracellular space] ⇌ O-Phospho-L-serine [periplasm] | several | - | phoE [b0241] or ompF [b0929] or ompN [b1377] or ompC [b2215] | -
R5Ptex: Ribose 5-phosphate transport via diffusion (extracellular to periplasm) | alpha-D-Ribose 5-phosphate [extracellular space] ⇌ alpha-D-Ribose 5-phosphate [periplasm] | several | - | phoE [b0241] or ompF [b0929] or ompN [b1377] or ompC [b2215] | -
THRPtex: phospho-L-threonine transport via diffusion (extracellular to periplasm) | L-Threonine O-3-phosphate [extracellular space] ⇌ L-Threonine O-3-phosphate [periplasm] | several | - | phoE [b0241] or ompF [b0929] or ompN [b1377] or ompC [b2215] | -
TYRPtex: phopho-L-tyrosine transport via diffusion (extracellular to periplasm) | Phosphotyrosine [extracellular space] ⇌ Phosphotyrosine [periplasm] | several | - | phoE [b0241] or ompF [b0929] or ompN [b1377] or ompC [b2215] | -
CITtex: citrate transport via diffusion (extracellular to periplasm) | Citrate [extracellular space] ⇌ Citrate [periplasm] | several | - | phoE [b0241] or ompF [b0929] or ompN [b1377] or ompC [b2215] | -
ACGAtex: N-Acetyl-D-glucosamine transport via diffusion (extracellular to periplasm) | N-Acetyl-D-glucosamine [extracellular space] ⇌ N-Acetyl-D-glucosamine [periplasm] | several | - | phoE [b0241] or ompF [b0929] or ompN [b1377] or ompC [b2215] | -
G6Ptex: glucose 6-phosphate transport via diffusion (extracellular to periplasm) | D-Glucose 6-phosphate [extracellular space] ⇌ D-Glucose 6-phosphate [periplasm] | several | - | phoE [b0241] or ompF [b0929] or ompN [b1377] or ompC [b2215] | -
MOBDtex: molybdate transport via diffusion (extracellular to periplasm) | Molybdate [extracellular space] ⇌ Molybdate [periplasm] | several | - | phoE [b0241] or ompF [b0929] or ompN [b1377] or ompC [b2215] | -
NI2tex: nickel transport via diffusion (extracellular to periplasm) | nickel [extracellular space] ⇌ nickel [periplasm] | several | - | phoE [b0241] or ompF [b0929] or ompN [b1377] or ompC [b2215] | -
H2O2tex: hydrogen peroxide transport via diffusion (external) | Hydrogen peroxide [extracellular space] ⇌ Hydrogen peroxide [periplasm] | several | - | phoE [b0241] or ompF [b0929] or ompN [b1377] or ompC [b2215] | -
ADEtex: adenine transport via diffusion (extracellular to periplasm) | Adenine [extracellular space] ⇌ Adenine [periplasm] | several | - | phoE [b0241] or ompF [b0929] or ompN [b1377] or ompC [b2215] | -
AGMtex: agmatine transport via diffusion (extracellular to periplasm) | Agmatine [extracellular space] ⇌ Agmatine [periplasm] | several | - | phoE [b0241] or ompF [b0929] or ompN [b1377] or ompC [b2215] | -
ALAtex: L-alanine transport via diffusion (extracellular to periplasm) | L-Alanine [extracellular space] ⇌ L-Alanine [periplasm] | several | - | phoE [b0241] or ompN [b1377] or ompC [b2215] or ompF [b0929] | -
BALAtex: beta-alanine transport via diffusion (extracellular to periplasm) | beta-Alanine [extracellular space] ⇌ beta-Alanine [periplasm] | several | - | phoE [b0241] or ompF [b0929] or ompN [b1377] or ompC [b2215] | -
DALAtex: D-Alanine transport via diffusion (extracellular to periplasm) | D-Alanine [extracellular space] ⇌ D-Alanine [periplasm] | several | - | phoE [b0241] or ompF [b0929] or ompN [b1377] or ompC [b2215] | -
AMPtex: AMP transport via diffusion (extracellular to periplasm) | AMP [extracellular space] ⇌ AMP [periplasm] | several | - | ompC [b2215] or phoE [b0241] or ompF [b0929] or ompN [b1377] | -
ARBtex: L-arabinose transport via diffusion (extracellular to periplasm) | L-Arabinose [extracellular space] ⇌ L-Arabinose [periplasm] | several | - | phoE [b0241] or ompF [b0929] or ompN [b1377] or ompC [b2215] | -
ARGtex: L-arginine transport via diffusion (extracellular to periplasm) | L-Arginine [extracellular space] ⇌ L-Arginine [periplasm] | several | - | phoE [b0241] or ompF [b0929] or ompN [b1377] or ompC [b2215] | -
ASCBtex: L-ascorbate transport via diffusion (extracellular to periplasm) | L-Ascorbate [extracellular space] ⇌ L-Ascorbate [periplasm] | several | - | phoE [b0241] or ompF [b0929] or ompN [b1377] or ompC [b2215] | -
MMETtex: S-methyl-L-methionine transport via diffusion (extracellular to periplasm) | S-Methyl-L-methionine [extracellular space] ⇌ S-Methyl-L-methionine [periplasm] | several | - | phoE [b0241] or ompF [b0929] or ompN [b1377] or ompC [b2215] | -
FE3tex: iron (III) transport via diffusion (extracellular to periplasm) | Fe3+ [extracellular space] ⇌ Fe3+ [periplasm] | several | - | phoE [b0241] or ompF [b0929] or ompN [b1377] or ompC [b2215] | -
MG2tex: magnesium (Mg+2) transport via diffusion (extracellular to periplasm) | magnesium [extracellular space] ⇌ magnesium [periplasm] | several | - | phoE [b0241] or ompF [b0929] or ompN [b1377] or ompC [b2215] | -
Zn2tex: zinc (Zn+2) transport via diffusion (extracellular to periplasm) | Zinc [extracellular space] ⇌ Zinc [periplasm] | several | - | phoE [b0241] or ompF [b0929] or ompN [b1377] or ompC [b2215] | -
CD2tex: cadmium (Cd+2) transport via diffusion (extracellular to periplasm) | Cadmium [extracellular space] ⇌ Cadmium [periplasm] | several | - | phoE [b0241] or ompF [b0929] or ompN [b1377] or ompC [b2215] | -
ASO3tex: arsenite transport via diffusion (extracellular to periplasm) | arsenite [extracellular space] ⇌ arsenite [periplasm] | several | - | phoE [b0241] or ompF [b0929] or ompN [b1377] or ompC [b2215] | -
MANGLYCtex: 2-O-alpha-mannosyl-D-glycerate transport via diffusion (extracellular to periplasm) | 2(alpha-D-Mannosyl)-D-glycerate [extracellular space] ⇌ 2(alpha-D-Mannosyl)-D-glycerate [periplasm] | several | - | phoE [b0241] or ompF [b0929] or ompN [b1377] or ompC [b2215] | -
FRUURtex: D-fructuronate transport via diffusion (extracellular) | D-Fructuronate [extracellular space] ⇌ D-Fructuronate [periplasm] | several | - | phoE [b0241] or ompF [b0929] or ompN [b1377] or ompC [b2215] | -
GLYCAtex: D-glycerate transport via diffusion (extracellular to periplasm) | (R)-Glycerate [extracellular space] ⇌ (R)-Glycerate [periplasm] | several | - | phoE [b0241] or ompF [b0929] or ompN [b1377] or ompC [b2215] | -
COBALT2tex: cobalt (Co+2) transport via diffusion (extracellular to periplasm) | Co2+ [extracellular space] ⇌ Co2+ [periplasm] | several | - | phoE [b0241] or ompF [b0929] or ompN [b1377] or ompC [b2215] | -
DIMPtex: dIMP transport via diffusion (extracellular to periplasm) | dIMP [extracellular space] ⇌ dIMP [periplasm] | several | - | phoE [b0241] or ompF [b0929] or ompN [b1377] or ompC [b2215] | -
XTSNtex: xanthosine transport via diffusion (extracellular to periplasm) | Xanthosine [extracellular space] ⇌ Xanthosine [periplasm] | several | - | phoE [b0241] or ompF [b0929] or ompN [b1377] or ompC [b2215] | -
HG2tex: mercury (Hg+2) transport via diffusion (extracellular to periplasm) | Hg2+ [extracellular space] ⇌ Hg2+ [periplasm] | several | - | phoE [b0241] or ompF [b0929] or ompN [b1377] or ompC [b2215] | -
DHAtex: Dihydroxyacetone transport via diffusion (extracellular to periplasm) | Dihydroxyacetone [extracellular space] ⇌ Dihydroxyacetone [periplasm] | several | - | phoE [b0241] or ompF [b0929] or ompN [b1377] or ompC [b2215] | -
ETOHtex: ethanol transport via diffusion (extracellular to periplasm) | Ethanol [extracellular space] ⇌ Ethanol [periplasm] | several | - | phoE [b0241] or ompF [b0929] or ompN [b1377] or ompC [b2215] | -
ACACtex: acetoacetate transport via diffusion (extracellular to periplasm) | Acetoacetate [extracellular space] ⇌ Acetoacetate [periplasm] | several | - | phoE [b0241] or ompF [b0929] or ompN [b1377] or ompC [b2215] | -
H2Stex: h2s transport via diffusion (extracellular to periplasm) | Hydrogen sulfide [extracellular space] ⇌ Hydrogen sulfide [periplasm] | several | - | ompN [b1377] or ompC [b2215] or phoE [b0241] or ompF [b0929] | -
4PEPTtex: LalaDgluMdapDala (pentapeptide) transport via diffusion (extracellular to periplasm) | L-alanine-D-glutamate-meso-2,6-diaminoheptanedioate-D-alanine [extracellular space] ⇌ L-alanine-D-glutamate-meso-2,6-diaminoheptanedioate-D-alanine [periplasm] | several | - | phoE [b0241] or ompF [b0929] or ompN [b1377] or ompC [b2215] | -
CU2tex: copper (Cu+2) transport via diffusion (extracellular to periplasm) | Cu2+ [extracellular space] ⇌ Cu2+ [periplasm] | several | - | ompN [b1377] or ompC [b2215] or phoE [b0241] or ompF [b0929] | -
CLtex: chloride (Cl-1) transport via diffusion (extracellular to periplasm) | Chloride [extracellular space] ⇌ Chloride [periplasm] | several | - | phoE [b0241] or ompF [b0929] or ompN [b1377] or ompC [b2215] | -
PROtex: L-proline transport via diffusion (extracellular to periplasm) | L-Proline [extracellular space] ⇌ L-Proline [periplasm] | several | - | ompN [b1377] or ompC [b2215] or phoE [b0241] or ompF [b0929] | -
SBTtex: D-sorbitol transport via diffusion (extracellular to periplasm) | D-Sorbitol [extracellular space] ⇌ D-Sorbitol [periplasm] | several | - | phoE [b0241] or ompF [b0929] or ompN [b1377] or ompC [b2215] | -
AKGtex: alpha-ketoglutarate transport via diffusion (extracellular to periplasm) | 2-Oxoglutarate [extracellular space] ⇌ 2-Oxoglutarate [periplasm] | several | - | phoE [b0241] or ompF [b0929] or ompN [b1377] or ompC [b2215] | -
ALLTNtex: allantoin transport via diffusion (extracellular to periplasm) | Allantoin [extracellular space] ⇌ Allantoin [periplasm] | several | - | phoE [b0241] or ompF [b0929] or ompN [b1377] or ompC [b2215] | -
ASNtex: L-asparagine transport via diffusion (extracellular to periplasm) | L-Asparagine [extracellular space] ⇌ L-Asparagine [periplasm] | several | - | phoE [b0241] or ompF [b0929] or ompN [b1377] or ompC [b2215] | -
TYMtex: tyramine transport via diffusion (extracellular to periplasm) | Tyramine [extracellular space] ⇌ Tyramine [periplasm] | several | - | phoE [b0241] or ompF [b0929] or ompN [b1377] or ompC [b2215] | -
CMPtex: CMP transport via diffusion (extracellular to periplasm) | CMP [extracellular space] ⇌ CMP [periplasm] | several | - | phoE [b0241] or ompF [b0929] or ompN [b1377] or ompC [b2215] | -
DUMPtex: dUMP transport via diffusion (extracellular to periplasm) | dUMP [extracellular space] ⇌ dUMP [periplasm] | several | - | phoE [b0241] or ompF [b0929] or ompN [b1377] or ompC [b2215] | -
XMPtex: XMP transport via diffusion (extracellular to periplasm) | Xanthosine 5'-phosphate [extracellular space] ⇌ Xanthosine 5'-phosphate [periplasm] | several | - | phoE [b0241] or ompF [b0929] or ompN [b1377] or ompC [b2215] | -
3PEPTtex: LalaDgluMdap (tripeptide) transport via diffusion (extracellular to periplasm) | L-alanine-D-glutamate-meso-2,6-diaminoheptanedioate [extracellular space] ⇌ L-alanine-D-glutamate-meso-2,6-diaminoheptanedioate [periplasm] | several | - | phoE [b0241] or ompF [b0929] or ompN [b1377] or ompC [b2215] | -
ANHGMtex: GlcNAc-anhMurNAc transport via diffusion (extracellular to periplasm) | N-Acetyl-D-glucosamine(anhydrous)N-Acetylmuramic acid [extracellular space] ⇌ N-Acetyl-D-glucosamine(anhydrous)N-Acetylmuramic acid [periplasm] | several | - | phoE [b0241] or ompF [b0929] or ompN [b1377] or ompC [b2215] | -
FALDtex: formaldehyde transport via diffusion (extracellular to periplasm) | Formaldehyde [extracellular space] ⇌ Formaldehyde [periplasm] | several | - | phoE [b0241] or ompF [b0929] or ompN [b1377] or ompC [b2215] | -
CYSDtex: D-cysteine transport via diffusion (extracellular to periplasm) | D-Cysteine [extracellular space] ⇌ D-Cysteine [periplasm] | several | - | phoE [b0241] or ompF [b0929] or ompN [b1377] or ompC [b2215] | -
G3PItex: glycero-3-phospho-1-inositol transport via diffusion (extracellular to periplasm) | sn-Glycero-3-phospho-1-inositol [extracellular space] ⇌ sn-Glycero-3-phospho-1-inositol [periplasm] | several | - | phoE [b0241] or ompF [b0929] or ompN [b1377] or ompC [b2215] | -
G3PGtex: glycerophoglycerol transport via diffusion (extracellular to periplasm) | Glycerophosphoglycerol [extracellular space] ⇌ Glycerophosphoglycerol [periplasm] | several | - | phoE [b0241] or ompF [b0929] or ompN [b1377] or ompC [b2215] | -
G3PEtex: glycero-3-phosphoethanolamine transport via diffusion (extracellular to periplasm) | sn-Glycero-3-phosphoethanolamine [extracellular space] ⇌ sn-Glycero-3-phosphoethanolamine [periplasm] | several | - | ompF [b0929] or ompN [b1377] or ompC [b2215] or phoE [b0241] | -
G3PCtex: glycero-3-phosphocholine transport via diffusion (extracellular to periplasm) | sn-Glycero-3-phosphocholine [extracellular space] ⇌ sn-Glycero-3-phosphocholine [periplasm] | several | - | phoE [b0241] or ompF [b0929] or ompN [b1377] or ompC [b2215] | -
DAMPtex: dAMP transport via diffusion (extracellular to periplasm) | dAMP [extracellular space] ⇌ dAMP [periplasm] | several | - | phoE [b0241] or ompF [b0929] or ompN [b1377] or ompC [b2215] | -
DCMPtex: dCMP transport via diffusion (extracellular to periplasm) | dCMP [extracellular space] ⇌ dCMP [periplasm] | several | - | phoE [b0241] or ompF [b0929] or ompN [b1377] or ompC [b2215] | -
DGMPtex: dGMP transport via diffusion (extracellular to periplasm) | dGMP [extracellular space] ⇌ dGMP [periplasm] | several | - | phoE [b0241] or ompF [b0929] or ompN [b1377] or ompC [b2215] | -
DTMPtex: dTMP transport via diffusion (extracellular to periplasm) | dTMP [extracellular space] ⇌ dTMP [periplasm] | several | - | phoE [b0241] or ompF [b0929] or ompN [b1377] or ompC [b2215] | -
GMPtex: GMP transport via diffusion (extracellular to periplasm) | GMP [extracellular space] ⇌ GMP [periplasm] | several | - | ompC [b2215] or phoE [b0241] or ompF [b0929] or ompN [b1377] | -
IMPtex: IMP transport via diffusion (extracellular to periplasm) | IMP [extracellular space] ⇌ IMP [periplasm] | several | - | phoE [b0241] or ompF [b0929] or ompN [b1377] or ompC [b2215] | -
UMPtex: UMP transport via diffusion (extracellular to periplasm) | UMP [extracellular space] ⇌ UMP [periplasm] | several | - | ompF [b0929] or ompN [b1377] or ompC [b2215] or phoE [b0241] | -
G1Ptex: D-glucose 1-phosphate transport via diffusion | D-Glucose 1-phosphate [extracellular space] ⇌ D-Glucose 1-phosphate [periplasm] | several | - | phoE [b0241] or ompF [b0929] or ompN [b1377] or ompC [b2215] | -
SKMtex: shikimate transport via diffusion (extracellular to periplasm) | Shikimate [extracellular space] ⇌ Shikimate [periplasm] | several | - | phoE [b0241] or ompF [b0929] or ompN [b1377] or ompC [b2215] | -
MNtex: Manganese (Mn+2) transport via diffusion (extracellular to periplasm) | Mn2+ [extracellular space] ⇌ Mn2+ [periplasm] | several | - | phoE [b0241] or ompF [b0929] or ompN [b1377] or ompC [b2215] | -
GAL1Ptex: D-galactose 1-phosphate transport via diffusion (extracellular to periplasm) | alpha-D-Galactose 1-phosphate [extracellular space] ⇌ alpha-D-Galactose 1-phosphate [periplasm] | several | - | phoE [b0241] or ompF [b0929] or ompN [b1377] or ompC [b2215] | -
O2Stex: superoxide anion transport via diffusion (extracellular to periplasm) | Superoxide anion [extracellular space] ⇌ Superoxide anion [periplasm] | several | - | ompN [b1377] or ompC [b2215] or phoE [b0241] or ompF [b0929] | -
HOMtex: L-homoserine transport via diffusion (extracellular to periplasm) | L-Homoserine [extracellular space] ⇌ L-Homoserine [periplasm] | several | - | phoE [b0241] or ompF [b0929] or ompN [b1377] or ompC [b2215] | -
SO2tex: SO2 transport via diffusion (extracellular to periplasm) | sulfur dioxide [extracellular space] ⇌ sulfur dioxide [periplasm] | several | - | phoE [b0241] or ompF [b0929] or ompN [b1377] or ompC [b2215] | -
ACSERtex: O-Acetyl-L-serine transport via diffusion (extracellular to periplasm) | O-Acetyl-L-serine [extracellular space] ⇌ O-Acetyl-L-serine [periplasm] | several | - | ompN [b1377] or ompC [b2215] or phoE [b0241] or ompF [b0929] | -
ALAALAtex: D-alanyl-D-alanine (DalaDala) transport via diffusion (extracellular to periplasm) | D-Alanyl-D-alanine [extracellular space] ⇌ D-Alanyl-D-alanine [periplasm] | several | - | phoE [b0241] or ompF [b0929] or ompN [b1377] or ompC [b2215] | -
MALtex: Malate transport via diffusion (extracellular to periplasm) | L-Malate [extracellular space] ⇌ L-Malate [periplasm] | several | - | phoE [b0241] or ompF [b0929] or ompN [b1377] or ompC [b2215] | -
NO3tex: nitrate transport via diffusion (extracellular to periplasm) | Nitrate [extracellular space] ⇌ Nitrate [periplasm] | several | - | ompN [b1377] or phoE [b0241] or ompF [b0929] or ompC [b2215] | -
GSNtex: guanosine transport via diffusion (extracellular to periplasm) | Guanosine [extracellular space] ⇌ Guanosine [periplasm] | several | - | phoE [b0241] or ompF [b0929] or ompN [b1377] or ompC [b2215] | -
FORtex: formate transport via diffusion (extracellular to periplasm) | Formate [extracellular space] ⇌ Formate [periplasm] | several | - | phoE [b0241] or ompF [b0929] or ompN [b1377] or ompC [b2215] | -
RIBtex: ribose transport via diffusion (extracellular to periplasm) | D-Ribose [extracellular space] ⇌ D-Ribose [periplasm] | several | - | phoE [b0241] or ompF [b0929] or ompN [b1377] or ompC [b2215] | -
THMtex: Thiamine transport via diffusion (extracellular to periplasm) | Thiamin [extracellular space] ⇌ Thiamin [periplasm] | several | - | phoE [b0241] or ompF [b0929] or ompN [b1377] or ompC [b2215] | -
XYLUtex: L-xylulose transport via diffusion (extracellular to periplasm) | L-Xylulose [extracellular space] ⇌ L-Xylulose [periplasm] | several | - | phoE [b0241] or ompF [b0929] or ompN [b1377] or ompC [b2215] | -
ALLtex: Allose transport via diffusion (extracellular to periplasm) | D-Allose [extracellular space] ⇌ D-Allose [periplasm] | several | - | ompF [b0929] or phoE [b0241] or ompN [b1377] or ompC [b2215] | -
34dhpactex: dihydroxyphenylacetaldehyde transport via diffusion (extracellular to periplasm) | 3,4-Dihydroxyphenylacetaldehyde [extracellular space] ⇌ 3,4-Dihydroxyphenylacetaldehyde [periplasm] | several | - | phoE [b0241] or ompF [b0929] or ompN [b1377] or ompC [b2215] | -
23DAPPAtex: 2,3-diaminopropionate transport via diffusion | 2,3-diaminopropionate [extracellular space] ⇌ 2,3-diaminopropionate [periplasm] | several | - | phoE [b0241] or ompF [b0929] or ompN [b1377] or ompC [b2215] | -
GLCtex_copy2: glucose transport via diffusion (extracellular to periplasm) | D-Glucose [extracellular space] ⇌ D-Glucose [periplasm] | several | - | phoE [b0241] or ompF [b0929] or ompN [b1377] or ompC [b2215] | -
PPALtex: propanal transport via diffusion (extracellular to periplasm) | Propanal [extracellular space] ⇌ Propanal [periplasm] | several | - | phoE [b0241] or ompF [b0929] or ompN [b1377] or ompC [b2215] | -
CA2tex: calcium (Ca+2) transport via diffusion (extracellular to periplasm) | Calcium [extracellular space] ⇌ Calcium [periplasm] | several | 3.6.3.8 | phoE [b0241] or ompF [b0929] or ompN [b1377] or ompC [b2215] | -
CUtex: copper (Cu+1) transport via diffusion (extracellular to periplasm) | Cu+ [extracellular space] ⇌ Cu+ [periplasm] | several | - | phoE [b0241] or ompF [b0929] or ompN [b1377] or ompC [b2215] | -
12PPDRtex: (R)-Propane-1,2-diol transport via diffusion (extracellular to periplasm) | (R)-Propane-1,2-diol [extracellular space] ⇌ (R)-Propane-1,2-diol [periplasm] | several | - | phoE [b0241] or ompF [b0929] or ompN [b1377] or ompC [b2215] | -
F6Ptex: fructose 6-phosphate transport via diffusion (extracellular to periplasm) | D-Fructose 6-phosphate [extracellular space] ⇌ D-Fructose 6-phosphate [periplasm] | several | - | phoE [b0241] or ompF [b0929] or ompN [b1377] or ompC [b2215] | -
GAMAN6Ptex: D-glucosamine 6-phosphate transport via diffusion (extracellular to periplasm) | D-Glucosamine 6-phosphate [extracellular space] ⇌ D-Glucosamine 6-phosphate [periplasm] | several | - | phoE [b0241] or ompF [b0929] or ompN [b1377] or ompC [b2215] | -
PROGLYtex: L-Prolinylglycine transport via diffusion (extracellular to periplasm) | L-Prolinylglycine [extracellular space] ⇌ L-Prolinylglycine [periplasm] | several | - | phoE [b0241] or ompF [b0929] or ompN [b1377] or ompC [b2215] | -
CGLYtex: L-Cysteinylglycine transport via diffusion (extracellular to periplasm) | Cys-Gly [extracellular space] ⇌ Cys-Gly [periplasm] | several | - | phoE [b0241] or ompF [b0929] or ompN [b1377] or ompC [b2215] | -
GTHOXtex: glutathione (ox) transport via diffusion (extracellular to periplasm) | Oxidized glutathione [extracellular space] ⇌ Oxidized glutathione [periplasm] | several | - | phoE [b0241] or ompF [b0929] or ompN [b1377] or ompC [b2215] | -
GTHRDtex: glutathione transport via diffusion (extracellular to periplasm) | Reduced glutathione [extracellular space] ⇌ Reduced glutathione [periplasm] | several | - | phoE [b0241] or ompF [b0929] or ompN [b1377] or ompC [b2215] | -
TUNGStex: tungstate transport via diffusion (extracellular to periplasm) | tungstate [extracellular space] ⇌ tungstate [periplasm] | several | - | ompF [b0929] or ompC [b2215] or ompN [b1377] or phoE [b0241] | -
GALCTNLtex: L-galactonate transport via diffusion (extracellular to periplasm) | L-Galactonate [extracellular space] ⇌ L-Galactonate [periplasm] | several | - | ompC [b2215] or ompN [b1377] or ompF [b0929] or phoE [b0241] | -
MALDtex: D-Malate transport via diffusion (extracellular to periplasm) | D-Malate [extracellular space] ⇌ D-Malate [periplasm] | several | - | ompN [b1377] or ompC [b2215] or phoE [b0241] or ompF [b0929] | -
OROTtex: Orotate transport via diffusion (extracellular to periplasm) | Orotate [extracellular space] ⇌ Orotate [periplasm] | several | - | ompN [b1377] or ompF [b0929] or ompC [b2215] or phoE [b0241] | -
5DGLCNtex: 5-Dehydro-D-gluconate transport via diffusion (extracellular to periplasm) | 5-Dehydro-D-gluconate [extracellular space] ⇌ 5-Dehydro-D-gluconate [periplasm] | several | - | ompN [b1377] or phoE [b0241] or ompF [b0929] or ompC [b2215] | -
PPAtex: propionate transport via diffusion | Propionate (n-C3:0) [extracellular space] ⇌ Propionate (n-C3:0) [periplasm] | several | - | phoE [b0241] or ompN [b1377] or ompF [b0929] or ompC [b2215] | -
PSCLYStex: psicoselysine transporter via diffusion (extracellular) | psicoselysine [extracellular space] ⇌ psicoselysine [periplasm] | several | - | ompF [b0929] or ompC [b2215] or ompN [b1377] or phoE [b0241] | -
THYMtex: thymine transport via diffusion (extracellular to periplasm) | Thymine [extracellular space] ⇌ Thymine [periplasm] | several | - | phoE [b0241] or ompN [b1377] or ompC [b2215] or ompF [b0929] | -
MINCYCtex: Minocycline transport via diffusion (extracellular to periplasm) | minocycline [extracellular space] ⇌ minocycline [periplasm] | several | - | ompN [b1377] or phoE [b0241] or ompF [b0929] or ompC [b2215] | -
DOXRBCNtex: Doxorubicin transport via diffusion (extracellular to periplasm) | doxorubicin [extracellular space] ⇌ doxorubicin [periplasm] | several | - | ompF [b0929] or ompC [b2215] or ompN [b1377] or phoE [b0241] | -
CMtex: Chloramphenicol transport via diffusion (extracellular to periplasm) | Chloramphenicol [extracellular space] ⇌ Chloramphenicol [periplasm] | several | - | ompC [b2215] or ompF [b0929] or ompN [b1377] or phoE [b0241] | -
LALALGLUtex: L-alanyl-L-glutamate transport via diffusion (extracellular to periplasm) | L-alanine-L-glutamate [extracellular space] ⇌ L-alanine-L-glutamate [periplasm] | several | - | ompN [b1377] or phoE [b0241] or ompF [b0929] or ompC [b2215] | -
5MTRtex: 5-Methylthio-D-ribose transport via proton diffusion (extracellular to periplasm) | 5-Methylthio-D-ribose [extracellular space] ⇌ 5-Methylthio-D-ribose [periplasm] | several | - | ompN [b1377] or ompF [b0929] or ompC [b2215] or phoE [b0241] | -
LALADGLUtex: L-alanyl-D-glutamate transport via diffusion (extracellular to periplasm) | L-alanine-D-glutamate [extracellular space] ⇌ L-alanine-D-glutamate [periplasm] | several | - | ompC [b2215] or ompN [b1377] or phoE [b0241] or ompF [b0929] | -
3HPPtex: 3-hydroxypropionate transport via diffusion (extracellular to periplasm) | 3-Hydroxypropanoate [extracellular space] ⇌ 3-Hydroxypropanoate [periplasm] | several | - | ompN [b1377] or ompF [b0929] or ompC [b2215] or phoE [b0241] | -
FUSAtex: Fusidic acid transport via diffusion (extracellular to periplasm) | fusidic acid [extracellular space] ⇌ fusidic acid [periplasm] | several | - | ompC [b2215] or ompF [b0929] or ompN [b1377] or phoE [b0241] | -
QUIN2tex: Quinate transport via diffusion (extracellular to periplasm) | Quinate [extracellular space] ⇌ Quinate [periplasm] | several | - | ompC [b2215] or ompN [b1377] or phoE [b0241] or ompF [b0929] | -
SELtex: selenate transport via diffusion (extracellular to periplasm) | Selenate [extracellular space] ⇌ Selenate [periplasm] | several | - | ompN [b1377] or ompF [b0929] or ompC [b2215] or phoE [b0241] | -
MEOHtex: Methanol transport via diffusion (extracellular to periplasm) | Methanol [extracellular space] ⇌ Methanol [periplasm] | several | - | ompF [b0929] or ompN [b1377] or ompC [b2215] or phoE [b0241] | -
TTRCYCtex: Tetracycline transport via diffusion (extracellular to periplasm) | tetracycline [extracellular space] ⇌ tetracycline [periplasm] | several | - | ompF [b0929] or phoE [b0241] or ompN [b1377] or ompC [b2215] | -
SLNTtex: selenite transport via diffusion (extracellular to periplasm) | selenite [extracellular space] ⇌ selenite [periplasm] | several | - | ompN [b1377] or ompF [b0929] or ompC [b2215] or phoE [b0241] | -
TARTRDtex: D-tartrate transport via diffusion (extracellular to periplasm) | D-tartrate [extracellular space] ⇌ D-tartrate [periplasm] | several | - | ompN [b1377] or ompC [b2215] or phoE [b0241] or ompF [b0929] | -
BTNtex: Biotin transport via diffusion (extracellular to periplasm) | Biotin [extracellular space] ⇌ Biotin [periplasm] | several | - | ompC [b2215] or ompN [b1377] or phoE [b0241] or ompF [b0929] | -
ARBTtex: arbutin transport via diffusion (extracellular to periplasm) | Arbutin [extracellular space] → Arbutin [periplasm] | several | - | ompC [b2215] or ompF [b0929] or ompN [b1377] or phoE [b0241] | -
PYDXtex: pyridoxal transport via diffusion (extracellular) | Pyridoxal [extracellular space] ⇌ Pyridoxal [periplasm] | several | - | ompC [b2215] or ompF [b0929] or ompN [b1377] or phoE [b0241] | -
PYDXNtex: pyridoxine transport via diffusion (extracellular) | Pyridoxine [extracellular space] ⇌ Pyridoxine [periplasm] | several | - | ompC [b2215] or ompF [b0929] or ompN [b1377] or phoE [b0241] | -
PYDAMtex: pyridoxamine transport via diffusion (extracellular) | Pyridoxamine [extracellular space] ⇌ Pyridoxamine [periplasm] | several | - | ompC [b2215] or ompF [b0929] or ompN [b1377] or phoE [b0241] | -
CHTBStex: chitobiose transport via diffusion (extracellular to periplasm) | N,N'-diacetylchitobiose [extracellular space] ⇌ N,N'-diacetylchitobiose [periplasm] | several | - | ompC [b2215] or ompF [b0929] or ompN [b1377] or phoE [b0241] or chiP [b0681] | -
CRNDtex: D-carnitine transport via diffusion (extracellular to periplasm) | D-Carnitine [extracellular space] ⇌ D-Carnitine [periplasm] | several | - | ompN [b1377] or ompC [b2215] or phoE [b0241] or ompF [b0929] | -
DXYLONtex: D-xylonate transport via diffusion (extracellular) | D-Xylonate [extracellular space] ⇌ D-Xylonate [periplasm] | several | - | ompN [b1377] or ompF [b0929] or ompC [b2215] | -
PSURItex: Pseudouridine transport via diffusion (extracellular to periplasm) | pseudouridine [extracellular space] ⇌ pseudouridine [periplasm] | several | - | ompF [b0929] or ompN [b1377] or ompC [b2215] or phoE [b0241] | -
URATEtex: uric acid transport | Urate [extracellular space] ⇌ Urate [periplasm] | several | - | ompC [b2215] or phoE [b0241] or ompF [b0929] or ompN [b1377] | -
Ftex: Fluoride transport via diffusion | Fluoride [periplasm] ⇌ Fluoride [extracellular space] | several | - | phoE [b0241] or ompF [b0929] or ompC [b2215] or ompN [b1377] | -
CYSItex: L-cystine transport via diffusion | L-Cystine [periplasm] ⇌ L-Cystine [extracellular space] | several | - | ompF [b0929] or phoE [b0241] or ompN [b1377] or ompC [b2215] | -